One subsystem of blankName (saracardoso/Metabolic_Models), a genome-scale metabolic model of Homo sapiens: 230 reactions and 97 genes (part 1 of 2).

1. MAR01581, EC 1.14.13.17
   cholesterol + H+ + NADPH + O2 → 7alpha-hydroxycholesterol + H2O + NADP+  (endoplasmic reticulum)
   Genes: CYP7A1
   Evidence: PMID 1591235, 2106520, 7288293
   KEGG R01463; MetaNetX MNXR107010, MNXR124730 Closed in the default model.

2. MAR01584, EC 1.1.1.181
   7alpha-hydroxycholesterol + NAD+ → 7alpha-hydroxycholest-4-en-3-one + H+ + NADH  (endoplasmic reticulum)
   Genes: HSD3B7
   Rhea 11897, 11896; KEGG R04263 Closed in the default model.

3. MAR01589, EC 1.14.13.95
   7alpha-hydroxycholest-4-en-3-one + H+ + NADPH + O2 → 7alpha,12alpha-dihydroxycholest-4-en-3-one + H2O + NADP+  (endoplasmic reticulum)
   Genes: CYP8B1
   Evidence: PMID 1591235, 6806291
   Rhea 10505, 10504; KEGG R04826; MetaNetX MNXR102297, MNXR109144 Closed in the default model.

4. MAR01590, EC 1.14.13.95
   7alpha-hydroxycholest-4-en-3-one + H+ + NADH + O2 → 7alpha,12alpha-dihydroxycholest-4-en-3-one + H2O + NAD+  (endoplasmic reticulum)
   Genes: CYP8B1 Closed in the default model.

5. Cholest-5-Ene-3Beta, 7Alpha-Diol:NAD+ 3-Oxidoreductase Bile Acid Biosynthesis, EC 1.1.1.181
   25-hydroxycholesterol + NADP+ ⇌ 7alpha-hydroxycholest-4-en-3-one + H+ + NADPH  (endoplasmic reticulum)
   Genes: HSD3B7
   Evidence: PMID 12679481
   MetaNetX MNXR105366

6. MAR01585, EC 1.1.1.181
   7alpha-hydroxycholesterol + NADP+ → 7alpha-hydroxycholest-4-en-3-one + H+ + NADPH  (endoplasmic reticulum)
   Genes: HSD3B7
   Evidence: PMID 12679481
   KEGG R04264; MetaNetX MNXR105366, MNXR108768 Closed in the default model.

7. MAR01595, EC 1.3.1.3, 1.3.99.6
   7alpha,12alpha-dihydroxycholest-4-en-3-one + H+ + NADPH → 7alpha,12alpha-dihydroxy-5beta-cholestan-3-one + NADP+  (cytosol)
   Genes: AKR1D1
   Evidence: PMID 7508385
   Rhea 46633, 46632; KEGG R04817; MetaNetX MNXR109138, MNXR124224 Closed in the default model.

8. MAR01598, EC 1.1.1.50
   7alpha,12alpha-dihydroxy-5beta-cholestan-3-one + H+ + NADH → 5beta-cholestan-3alpha,7alpha,12alpha-triol + NAD+  (cytosol)
   Genes: AKR1C4
   Evidence: PMID 1591235, 3459552
   KEGG R04824; MetaNetX MNXR109142, MNXR95669 Closed in the default model.

9. MAR01604, EC 1.14.13.15
   5beta-cholestan-3alpha,7alpha,12alpha-triol + H+ + NADPH + O2 → 5beta-cholestane-3alpha,7alpha,12alpha,26-tetrol + H2O + NADP+  (cytosol)
   Genes: CYP27A1
   Evidence: PMID 1591235, 271969, 4026854, 7077149
   KEGG R04807; MetaNetX MNXR109131 Closed in the default model.

10. MAR01608, EC 1.14.13.15
   5beta-cholestane-3alpha,7alpha,12alpha,26-tetrol + NAD+ → 3alpha,7alpha,12alpha-trihydroxy-5beta-cholestan-26-al + H+ + NADH  (cytosol)
   Genes: CYP27A1
   Evidence: PMID 1591235, 6338006
   KEGG R03507; MetaNetX MNXR108216 Closed in the default model.

11. MAR01611, EC 1.14.13.15
   3alpha,7alpha,12alpha-trihydroxy-5beta-cholestan-26-al + H2O + NAD+ → 3alpha,7alpha,12alpha-trihydroxy-5beta-cholestanate + 2 H+ + NADH  (cytosol)
   Genes: CYP27A1
   Evidence: PMID 1591235, 5723340, 5914340
   KEGG R03506; MetaNetX MNXR108215 Closed in the default model.

12. MAR01627, EC 6.2.1.7
   3alpha,7alpha,12alpha-trihydroxy-5beta-cholestanate + ATP + CoA → 25(R)THCA-CoA + AMP + PPi  (cytosol)
   Genes: SLC27A5 or SLC27A2
   Evidence: PMID 10479480, 10749848, 11980911
   KEGG R08733; MetaNetX MNXR112239

13. Aldehyde Dehydrogenase (NAD+), EC 1.2.1.3
   3alpha,7alpha,12alpha-trihydroxy-5beta-cholestanate + 2 H+ + NADH → H2O + NAD+ + 3alpha,7alpha,12alpha-trihydroxy-5beta-cholestan-27-al  (cytosol)
   Genes: ALDH3A1 or ALDH9A1
   Evidence: PMID 1591235 Closed in the default model.

14. RE2626C
   H2O + NADP+ + 3alpha,7alpha,12alpha-trihydroxy-5beta-cholestan-27-al → 3alpha,7alpha,12alpha-trihydroxy-5beta-cholestanate + 2 H+ + NADPH  (cytosol)
   Evidence: PMID 9210654, 9660774
   MetaNetX MNXR103704 Closed in the default model.

15. MAR01803, EC 1.14.13.15
   3alpha,7alpha,12alpha-trihydroxy-5beta-cholestan-26-al + H+ + NADH → 5beta-cholestane-3alpha,7alpha,12alpha,27-tetraol + NAD+  (cytosol)
   Genes: CYP27A1
   Evidence: PMID 9660774
   KEGG R03507; MetaNetX MNXR103703 Closed in the default model.

16. MAR01804, EC 1.14.13.-
   5beta-cholestane-3alpha,7alpha,12alpha,27-tetraol + H+ + NADPH + O2 → 5beta-cholestane-3alpha,7alpha,12alpha,27,27-pentaol + H2O + NADP+  (cytosol)
   Genes: CYP2E1 or CYP27A1
   Evidence: PMID 9210654, 9660774
   MetaNetX MNXR103851 Closed in the default model.

17. RE3252C
   5beta-cholestane-3alpha,7alpha,12alpha,27,27-pentaol → H2O + 3alpha,7alpha,12alpha-trihydroxy-5beta-cholestan-27-al  (cytosol)
   Evidence: PMID 9210654, 9660774
   MetaNetX MNXR103852 Closed in the default model.

18. RE3251C
   5beta-cholestane-3alpha,7alpha,12alpha,26-tetrol + H+ + NADPH + O2 → 5beta-cholestane-3alpha,7alpha,12alpha,27,27-pentaol + H2O + NADP+  (cytosol)
   Evidence: PMID 9210654, 9660774
   MetaNetX MNXR103851 Closed in the default model.

19. MAR01599, EC 1.1.1.50, 1.1.1.213
   7alpha,12alpha-dihydroxy-5beta-cholestan-3-one + H+ + NADPH → 5beta-cholestan-3alpha,7alpha,12alpha-triol + NADP+  (cytosol)
   Genes: AKR1C2 or AKR1C1 or AKR1C3 or AKR1C4
   Evidence: PMID 1591235, 3459552
   KEGG R04825; MetaNetX MNXR105379, MNXR109143 Closed in the default model.

20. MAR01605, EC 1.14.13.15
   5beta-cholestan-3alpha,7alpha,12alpha-triol + H+ + NADPH + O2 → 5beta-cholestane-3alpha,7alpha,12alpha,26-tetrol + H2O + NADP+  (mitochondria)
   Genes: CYP27A1
   Evidence: PMID 1708392, 2019602, 9660774
   KEGG R04807; MetaNetX MNXR102264, MNXR109131 Closed in the default model.

21. MAR01609, EC 1.14.13.15
   5beta-cholestane-3alpha,7alpha,12alpha,26-tetrol + NAD+ → 3alpha,7alpha,12alpha-trihydroxy-5beta-cholestan-26-al + H+ + NADH  (mitochondria)
   Genes: CYP27A1
   KEGG R03507; MetaNetX MNXR102265 Closed in the default model.

22. MAR01613, EC 1.14.13.15
   3alpha,7alpha,12alpha-trihydroxy-5beta-cholestan-26-al + NADH + O2 → 3alpha,7alpha,12alpha-trihydroxy-5beta-cholestanate + H2O + NAD+  (mitochondria)
   Genes: CYP27A1 Closed in the default model.

23. RE2626M
   3alpha,7alpha,12alpha-trihydroxy-5beta-cholestan-27-al + H2O + NADP+ ⇌ 3alpha,7alpha,12alpha-trihydroxy-5beta-cholestanate + 2 H+ + NADPH  (mitochondria)
   Genes: CYP27A1
   Evidence: PMID 9210654, 9660774

24. Aldehyde Dehydrogenase (NAD+), EC 1.2.1.3
   3alpha,7alpha,12alpha-trihydroxy-5beta-cholestanate + 2 H+ + NADH → 3alpha,7alpha,12alpha-trihydroxy-5beta-cholestan-27-al + H2O + NAD+  (mitochondria)
   Genes: ALDH2 or ALDH1B1 or ALDH7A1
   Evidence: PMID 1591235 Closed in the default model.

25. MAR01806, EC 1.14.13.15
   3alpha,7alpha,12alpha-trihydroxy-5beta-cholestan-27-al + H+ + NADH ⇌ 5beta-cholestane-3alpha,7alpha,12alpha,27-tetraol + NAD+  (mitochondria)
   Genes: CYP27A1
   Evidence: PMID 9660774
   KEGG R03507

26. MAR01802, EC 1.14.13.-
   5beta-cholestan-3alpha,7alpha,12alpha-triol + H+ + NADPH + O2 ⇌ 5beta-cholestane-3alpha,7alpha,12alpha,27-tetraol + H2O + NADP+  (mitochondria)
   Genes: CYP2E1 or CYP27A1
   Evidence: PMID 9660774, 9660774, 9210654
   KEGG R04807

27. MAR01805, EC 1.14.13.-
   5beta-cholestane-3alpha,7alpha,12alpha,27-tetraol + H+ + NADPH + O2 → 5beta-cholestane-3alpha,7alpha,12alpha,27,27-pentaol + H2O + NADP+  (mitochondria)
   Genes: CYP2E1 or CYP27A1
   Evidence: PMID 9210654, 9660774
   MetaNetX MNXR103851 Closed in the default model.

28. MAR01807, EC 1.14.13.15
   3alpha,7alpha,12alpha-trihydroxy-5beta-cholestan-27-al + H2O → 5beta-cholestane-3alpha,7alpha,12alpha,27,27-pentaol  (mitochondria)
   Genes: CYP27A1
   Evidence: PMID 9210654, 9660774
   MetaNetX MNXR103852 Closed in the default model.

29. MAR01614, EC 1.14.13.15
   3alpha,7alpha,12alpha-trihydroxy-5beta-cholestan-26-al + NADPH + O2 → 3alpha,7alpha,12alpha-trihydroxy-5beta-cholestanate + H2O + NADP+  (mitochondria)
   Genes: CYP27A1
   Evidence: PMID 1708392, 9660774
   KEGG R08761; MetaNetX MNXR102266, MNXR124731 Closed in the default model.

30. MAR01610, EC 1.14.13.15
   5beta-cholestane-3alpha,7alpha,12alpha,26-tetrol + NADP+ → 3alpha,7alpha,12alpha-trihydroxy-5beta-cholestan-26-al + H+ + NADPH  (mitochondria)
   Genes: CYP27A1
   Evidence: PMID 1708392, 9660774
   MetaNetX MNXR124729, MNXR97377 Closed in the default model.

31. RE2625M, EC 1.14.13.67
   5beta-cholestane-3alpha,7alpha,12alpha,26-tetrol + NAD+ → 3alpha,7alpha,12alpha-trihydroxy-5beta-cholestan-27-al + H+ + NADH  (mitochondria)
   Genes: CYP27A1
   Evidence: PMID 9660774 Closed in the default model.

32. RE3251M
   5beta-cholestane-3alpha,7alpha,12alpha,26-tetrol + H+ + NADPH + O2 → 5beta-cholestane-3alpha,7alpha,12alpha,27,27-pentaol + H2O + NADP+  (mitochondria)
   Genes: CYP27A1
   Evidence: PMID 9210654, 9660774
   MetaNetX MNXR103851 Closed in the default model.

33. MAR01624, EC 6.2.1.7
   3alpha,7alpha,12alpha-trihydroxy-5beta-cholestanate + ATP + CoA → 25(R)THCA-CoA + AMP + PPi  (endoplasmic reticulum)
   Genes: SLC27A5 or SLC27A2
   Evidence: PMID 10198260, 3183523, 8301225
   KEGG R08733; MetaNetX MNXR105207, MNXR108978 Closed in the default model.

34. MAR01625, EC 6.2.1.7
   3alpha,7alpha,12alpha-trihydroxy-5beta-cholestanate + ATP + CoA → 25(R)THCA-CoA + AMP + PPi  (peroxisome)
   Genes: SLC27A5 or SLC27A2
   KEGG R08733; MetaNetX MNXR105207 Closed in the default model.

35. MAR01632, EC 5.1.99.4
   25(R)THCA-CoA → 25(S)THCA-CoA  (peroxisome)
   Genes: AMACR
   Evidence: PMID 11864182, 11060344, 10709654, 11060344, 11060344
   KEGG R08734; MetaNetX MNXR112240

36. MAR01638, EC 1.3.3.6, 1.17.99.-
   25(S)THCA-CoA + FADH2 + O2 → 3alpha,7alpha,12alpha-trihydroxy-5beta-cholest-24-enoyl-CoA + FAD + 2 H2O  (peroxisome)
   Genes: ACOX3 or ACOX1

37. MAR01642, EC 4.2.1.107
   3alpha,7alpha,12alpha-trihydroxy-5beta-cholest-24-enoyl-CoA + H2O → (24R,25R)3alpha,7alpha,12alpha,24-tetrahydroxy-5beta-cholestanoyl-CoA  (peroxisome)
   Genes: ACAA1 and EHHADH and HSD17B4
   Evidence: PMID 8902629
   KEGG R04813; MetaNetX MNXR105377, MNXR109137

38. MAR01646, EC 1.1.1.35, 1.1.1.211
   (24R,25R)3alpha,7alpha,12alpha,24-tetrahydroxy-5beta-cholestanoyl-CoA + NAD+ → 3alpha,7alpha,12alpha-trihydroxy-5beta-24-oxocholestanoyl-CoA + H+ + NADH  (peroxisome)
   Genes: ACAA1 and EHHADH and HSD17B4
   Evidence: PMID 11330072
   KEGG R04812; MetaNetX MNXR105376, MNXR109136

39. MAR01652, EC 2.3.1.176, 2.3.1.16
   3alpha,7alpha,12alpha-trihydroxy-5beta-24-oxocholestanoyl-CoA + CoA → choloyl-CoA + propanoyl-CoA  (peroxisome)
   Genes: ACAA1 or SCP2 or MYO5B
   Evidence: PMID 1121274, 11356164, 6378901
   KEGG R03719; MetaNetX MNXR104297, MNXR108369

40. MAR01663, EC 3.1.2.27
   choloyl-CoA + H2O → cholate + CoA + H+  (peroxisome)
   Genes: ACOT8
   Evidence: PMID 11454857, 10944470, 10817395, 11673457
   Rhea 14542, 14541; KEGG R07296; MetaNetX MNXR103558, MNXR110971

41. MAR01667, EC 2.3.1.65
   choloyl-CoA + taurine → CoA + taurocholate  (peroxisome)
   Genes: BAAT
   Evidence: PMID 10884298, 12239217, 12543708, 15026425, 3741411, 6884990
   KEGG R03720; MetaNetX MNXR108370, MNXR96203 Closed in the default model.

42. Bile Acid Coenzyme A: Amino Acid N-Acyltransferase, EC 2.3.1.65
   choloyl-CoA + glycine → CoA + glycocholate  (peroxisome)
   Genes: BAAT
   MetaNetX MNXR96202 Closed in the default model.

43. Hydroxysteroid (17-Beta) Dehydrogenase 4, EC 3.10.1.1
   3alpha,7alpha,12alpha-trihydroxy-5beta-cholest-24-enoyl-CoA + H+ + NADPH + O2 → 3alpha,7alpha,12alpha-trihydroxy-5beta-24-oxocholestanoyl-CoA + H2O + NADP+  (peroxisome)
   Genes: HSD17B4
   MetaNetX MNXR100720

44. MAR01639, EC 1.3.3.6, 1.17.99.-
   25(S)THCA-CoA + O2 → 3alpha,7alpha,12alpha-trihydroxy-5beta-cholest-24-enoyl-CoA + H2O2  (peroxisome)
   Genes: ACOX3 or ACOX1
   Evidence: PMID 11356170, 8943006
   MetaNetX MNXR105369, MNXR124225 Closed in the default model.

45. MAR01635, EC 5.1.99.4
   25(R)THCA-CoA → 25(S)THCA-CoA  (mitochondria)
   Genes: AMACR
   Evidence: PMID 11864182, 11060344, 10709654, 11060344, 11060344
   KEGG R08734; MetaNetX MNXR112240

46. MAR01637, EC 1.3.3.6, 1.17.99.-
   25(S)THCA-CoA + O2 → 3alpha,7alpha,12alpha-trihydroxy-5beta-cholest-24-enoyl-CoA + H2O2  (mitochondria)
   Genes: ACOX3 or ACOX1
   Evidence: PMID 10709654
   MetaNetX MNXR105369, MNXR124225

47. MAR01653, EC 2.3.1.176, 2.3.1.16
   3alpha,7alpha,12alpha-trihydroxy-5beta-24-oxocholestanoyl-CoA + CoA → choloyl-CoA + propanoyl-CoA  (mitochondria)
   Genes: ACAA1 or SCP2 or MYO5B
   Evidence: PMID 1121274, 11356164, 6378901
   KEGG R03719; MetaNetX MNXR104297, MNXR108369

48. MAR01662, EC 3.1.2.27
   choloyl-CoA + H2O → cholate + CoA + H+  (mitochondria)
   Genes: ACOT8
   Evidence: PMID 11454857, 10944470, 10817395, 11673457
   Rhea 14542, 14541; KEGG R07296; MetaNetX MNXR103558, MNXR110971

49. MAR03799, EC 3.1.2.2
   H2O + propanoyl-CoA → CoA + H+ + propanoate  (mitochondria)
   Genes: ACOT7 or ACOT2 or BAAT or ACOT4 or ACOT1 or ACOT6
   Evidence: PMID 11013297, 11013297
   Rhea 40104, 40103; MetaNetX MNXR103712 Closed in the default model.

50. MAR01659
   ATP [cytosol] + choloyl-CoA [cytosol] + H2O [cytosol] → ADP [cytosol] + choloyl-CoA [peroxisome] + H+ [cytosol] + Pi [cytosol]
   Genes: IDH3G or PDZD4 or ABCD1 or SLC6A8 or PNCK or DUSP9 or SSR4 or SRPK3 or BCAP31 or PLXNB3 or L1CAM
   Evidence: PMID 18619829
   MetaNetX MNXR106313 Closed in the default model.

51. MAR01660, EC 3.1.2.27
   choloyl-CoA + H2O → cholate + CoA + H+  (cytosol)
   Genes: ACOT8
   Evidence: PMID 10884298
   Rhea 14542, 14541; KEGG R07296; MetaNetX MNXR103558, MNXR110971

52. MAR01830, EC 1.14.13.17
   cholate + H2O + NADP+ → 3alpha,12alpha-dihydroxy-5beta-cholanate + H+ + NADPH + O2  (cytosol)
   Genes: CYP7A1
   Evidence: PMID 12393855, 11344576
   MetaNetX MNXR103610

53. MAR01832, EC 6.2.1.7
   3alpha,12alpha-dihydroxy-5beta-cholanate + ATP + CoA ⇌ AMP + deoxycholoyl-CoA + PPi  (cytosol)
   Genes: SLC27A5 or SLC27A2
   Evidence: PMID 6639941
   MetaNetX MNXR103707

54. MAR01835, EC 2.3.1.65
   CoA + H+ + taurodeoxycholate ⇌ deoxycholoyl-CoA + taurine  (cytosol)
   Genes: BAAT
   Evidence: PMID 11980911, 11980911, 10884298
   MetaNetX MNXR103561

55. MAR10069
   deoxycholoyl-CoA + glycine → CoA + glycodeoxycholate  (cytosol) Closed in the default model.

56. Glycodeoxycholic acid sulfotransferase, EC 2.8.2.14
   glycodeoxycholate + PAPS → H+ + PAP + Glycodeoxycholic acid 3-sulfate  (cytosol)
   Genes: SULT2A1
   Evidence: PMID 16949895, 19131563, 25210150 Closed in the default model.

57. MAR01843, EC 2.8.2.14
   PAPS + taurolithocholate ⇌ H+ + PAP + sulfotaurolithocholate  (cytosol)
   Genes: SULT2A1
   KEGG R03987; MetaNetX MNXR108572

58. MAR01668, EC 2.3.1.65
   choloyl-CoA + taurine → CoA + taurocholate  (cytosol)
   Genes: BAAT
   Evidence: PMID 10884298, 12239217, 12543708, 15026425, 3741411, 6884990
   KEGG R03720; MetaNetX MNXR108370, MNXR96203

59. Taurocholic acid sulfotransferase, EC 2.8.2.14
   PAPS + taurocholate → H+ + PAP + Taurocholic acid 3-sulfate  (cytosol)
   Genes: SULT2A1
   Evidence: PMID 16949895, 19131563, 25210150 Closed in the default model.

60. MAR01723, EC 2.3.1.65
   chenodeoxycholoyl-CoA + taurine → CoA + taurochenodeoxycholate  (cytosol)
   Genes: BAAT
   Evidence: PMID 12810727, 6884990
   KEGG R08745

61. Taurochenodeoxycholic acid 6alpha-hydroxylase, EC 1.14.13.97
   NADPH + O2 + taurochenodeoxycholate → H2O + NADP+ + Taurohyocholic acid; N-(3alpha,6alpha,7alpha-Trihydroxy-5beta-cholan-24-oyl)taurine  (cytosol)
   Genes: CYP3A4
   Evidence: PMID 10216279, 17263554 Closed in the default model.

62. Taurochenodeoxycholic acid sulfotransferase, EC 2.8.2.14
   PAPS + taurochenodeoxycholate → H+ + PAP + Taurochenodeoxycholic acid 3-sulfate  (cytosol)
   Genes: SULT2A1
   Evidence: PMID 16949895, 19131563, 25210150 Closed in the default model.

63. MAR01841, EC 6.2.1.-, 2.3.1.65
   AMP + H+ + PPi + taurolithocholate ⇌ ATP + lithocholate + taurine  (cytosol)
   Genes: BAAT
   Evidence: PMID 11980911, 11980911

64. MAR01838, EC 1.14.13.97
   2 H+ + lithocholate + NADPH + O2 → H2O + hyodeoxycholate + NADP+  (cytosol)
   Genes: CYP3A4
   KEGG R07206; MetaNetX MNXR110894 Closed in the default model.

65. UDP-Glucuronosyltransferase (UGT) cytosolic (hyodeoxycholic acid), EC 2.4.1.17
   hyodeoxycholate + UDP-glucuronate → H+ + UDP + Hyodeoxycholic acid-24glucuronide, HDCA-24G  (cytosol)
   Genes: UGT2A3 or UGT2A1 or UGT1A3
   Evidence: PMID 10529008, 8244999, 21995321, 23756265 Closed in the default model.

66. UDP-Glucuronosyltransferase (UGT) cytosolic (hyodeoxycholic acid), EC 2.4.1.17
   hyodeoxycholate + UDP-glucuronate → H+ + UDP + Hyodeoxycholic acid-6glucuronide, HDCA-6G  (cytosol)
   Genes: UGT2A3 or UGT2B4 or UGT2B7 or UGT2A1
   Evidence: PMID 10529008, 8244999, 23756265 Closed in the default model.

67. MAR10121, EC 6.2.1.7
   ATP + CoA + hyodeoxycholate → AMP + H+ + PPi + hyodeoxycholoyl-CoA  (cytosol) Closed in the default model.

68. MAR10122
   H2O + hyodeoxycholoyl-CoA → CoA + hyodeoxycholate  (cytosol) Closed in the default model.

69. MAR10123
   taurine + hyodeoxycholoyl-CoA → CoA + H+ + tauro-hyodeoxycholic acid  (cytosol) Closed in the default model.

70. MAR10124
   glycine + hyodeoxycholoyl-CoA → CoA + H+ + glycohyodeoxycholic acid  (cytosol) Closed in the default model.

71. MAR01839, EC 1.14.13.95
   H+ + lithocholate + NADPH + O2 → 3alpha,12alpha-dihydroxy-5beta-cholanate + H2O + NADP+  (cytosol)
   Genes: CYP8B1
   Evidence: PMID 11980911
   MetaNetX MNXR103708 Closed in the default model.

72. MAR01834, EC 3.5.1.24
   3alpha,12alpha-dihydroxy-5beta-cholanate + glycine + H+ → glycodeoxycholate + H2O  (cytosol)
   KEGG R04486; MetaNetX MNXR108918 Closed in the default model.

73. 3-dehydro-deoxycholic acid formation, EC 1.14.13.97
   3alpha,12alpha-dihydroxy-5beta-cholanate + H+ + NADPH + O2 → 2 H2O + NADP+ + 3-dehydro-Deoxycholate  (cytosol)
   Genes: CYP3A4
   Evidence: PMID 15708356, 17263554 Closed in the default model.

74. UDP-Glucuronosyltransferase (UGT) cytosolic (deoxycholic acid), EC 2.4.1.17
   3alpha,12alpha-dihydroxy-5beta-cholanate + UDP-glucuronate → UDP + Deoxycholic acid-24glucuronide, CDA-24G  (cytosol)
   Genes: UGT2B7 or UGT2A1
   Evidence: PMID 23756265, 21995321 Closed in the default model.

75. UDP-Glucuronosyltransferase (UGT) cytosolic (deoxycholic acid), EC 2.4.1.17
   3alpha,12alpha-dihydroxy-5beta-cholanate + UDP-glucuronate → UDP + Deoxycholic acid-3glucuronide, CDA-3G  (cytosol)
   Genes: UGT2B7 or UGT2A1
   Evidence: PMID 23756265, 21995321 Closed in the default model.

76. Deoxycholic acid sulfotransferase, EC 2.8.2.14
   3alpha,12alpha-dihydroxy-5beta-cholanate + PAPS → H+ + PAP + Deoxycholic acid 3-sulfate  (cytosol)
   Genes: SULT2A1
   Evidence: PMID 16949895, 19131563, 25210150 Closed in the default model.

77. MAR01844, EC 6.2.1.-, 2.3.1.65
   AMP + glycolithocholate + H+ + PPi ⇌ ATP + glycine + lithocholate  (cytosol)
   Genes: BAAT
   Evidence: PMID 11980911, 11980911

78. MAR01670, EC 2.3.1.65
   choloyl-CoA + glycine → CoA + glycocholate  (cytosol)
   Genes: BAAT
   Evidence: PMID 10884298, 12239217, 12543708, 15026425, 3741411, 6884990
   KEGG R03718; MetaNetX MNXR108368, MNXR96202

79. Glycocholic acid sulfotransferase, EC 2.8.2.14
   glycocholate + PAPS → H+ + PAP + Glycocholic acid 3-sulfate  (cytosol)
   Genes: SULT2A1
   Evidence: PMID 16949895, 19131563, 25210150 Closed in the default model.

80. MAR01722, EC 2.3.1.65
   chenodeoxycholoyl-CoA + glycine → CoA + glycochenodeoxycholate  (cytosol)
   Genes: BAAT
   Evidence: PMID 12810727, 6884990
   KEGG R08744; MetaNetX MNXR96206 Closed in the default model.

81. Glycochenodeoxycholic acid sulfotransferase, EC 2.8.2.14
   glycochenodeoxycholate + PAPS → H+ + PAP + Glycochenodeoxycholic acid 3-sulfate  (cytosol)
   Genes: SULT2A1
   Evidence: PMID 16949895, 19131563, 25210150 Closed in the default model.

82. Formation of Glycoursodeoxycholate
   glycine + Ursodeoxycholyl Coenzyme A → CoA + glycoursodeoxycholate  (cytosol)
   Genes: BAAT
   Evidence: PMID 11344576, 6631218 Closed in the default model.

83. Transport of Bile Acid, Glycoursodeoxycholate, Active Transport
   ATP [cytosol] + glycoursodeoxycholate [cytosol] + H2O [cytosol] → ADP [cytosol] + glycoursodeoxycholate [extracellular] + H+ [cytosol] + Pi [cytosol]
   Genes: ABCB11 or ABCC3 or ABCC11
   Evidence: PMID 19498215
   Rhea 50069, 50068 Closed in the default model.

84. Glycoursodeoxycholic acid sulfotransferase, EC 2.8.2.14
   glycoursodeoxycholate + PAPS → H+ + PAP + Glycoursodeoxycholic acid 3-sulfate  (cytosol)
   Genes: SULT2A1
   Evidence: PMID 16949895, 19131563, 25210150 Closed in the default model.

85. MAR10108
   glycine + hyocholoyl-CoA → CoA + H+ + glycohyocholic acid  (cytosol)
   Evidence: PMID 12810727, 6884990 Closed in the default model.

86. MAR10114
   glycine + dehydrocholoyl-CoA → CoA + H+ + glycodehydrocholic acid  (cytosol)
   Evidence: PMID 12810727, 6884990 Closed in the default model.

87. MAR10131
   glycine + ursodeoxycholoyl-CoA → CoA + glycoursodeoxycholate  (cytosol)

88. 3-dehydro-lithocholic acid formation, EC 1.14.13.97
   H+ + lithocholate + NADPH + O2 → 2 H2O + NADP+ + 3-dehydro-Lithocholate  (cytosol)
   Genes: CYP3A4
   Evidence: PMID 15708356, 17263554 Closed in the default model.

89. UDP-Glucuronosyltransferase (UGT) cytosolic (lithocholic acid), EC 2.4.1.17
   lithocholate + UDP-glucuronate → UDP + Lithocholic acid-24glucuronide, CDCA-24G  (cytosol)
   Genes: UGT2A3 or UGT2B7 or UGT2A1 or UGT1A3
   Evidence: PMID 17058234, 23756265, 25210150 Closed in the default model.

90. UDP-Glucuronosyltransferase (UGT) cytosolic (lithocholic acid), EC 2.4.1.17
   lithocholate + UDP-glucuronate → UDP + Lithocholic acid-3glucuronide, CDCA-3G  (cytosol)
   Genes: UGT2A3 or UGT2B7 or UGT2A1
   Evidence: PMID 17058234, 23756265, 25210150, 16749861, 10529008, 21995321 Closed in the default model.

91. Lithocholic acid sulfotransferase, EC 2.8.2.14
   lithocholate + PAPS → H+ + PAP + Lithocholic acid 3-sulfate  (cytosol)
   Genes: SULT2A1
   Evidence: PMID 16949895, 19131563, 25210150 Closed in the default model.

92. Formation of Tauroursodeoxycholate
   taurine + Ursodeoxycholyl Coenzyme A → CoA + tauroursodeoxycholate  (cytosol)
   Genes: BAAT
   Evidence: PMID 11344576, 6631218

93. Transport of Bile Acid, Tauroursodeoxycholate, Active Transport
   ATP [cytosol] + H2O [cytosol] + tauroursodeoxycholate [cytosol] → ADP [cytosol] + H+ [cytosol] + Pi [cytosol] + tauroursodeoxycholate [extracellular]
   Genes: ABCB11 or ABCC3 or ABCC11
   Evidence: PMID 19498215
   Rhea 50073, 50072 Closed in the default model.

94. Tauroursodeoxycholic acid sulfotransferase, EC 2.8.2.14
   PAPS + tauroursodeoxycholate → H+ + PAP + Tauroursodeoxycholic acid 3-sulfate  (cytosol)
   Genes: SULT2A1
   Evidence: PMID 16949895, 19131563, 25210150 Closed in the default model.

95. MAR10099
   taurine + omega-muricholoyl-CoA → CoA + H+ + tauro-omega-muricholic acid  (cytosol)
   Evidence: PMID 12810727, 6884990 Closed in the default model.

96. MAR10107
   taurine + hyocholoyl-CoA → CoA + H+ + taurohyocholic acid  (cytosol)
   Evidence: PMID 12810727, 6884990 Closed in the default model.

97. MAR10113
   taurine + dehydrocholoyl-CoA → CoA + H+ + taurodehydrocholic acid  (cytosol)
   Evidence: PMID 12810727, 6884990 Closed in the default model.

98. MAR10130
   taurine + ursodeoxycholoyl-CoA → CoA + tauroursodeoxycholate  (cytosol) Closed in the default model.

99. 3-dehydrocholic acid formation, EC 1.14.13.97
   cholate + H+ + NADPH + O2 → 2 H2O + NADP+ + 3-Dehydrocholic acid; 3oxo-7alpha,12alpha-Dihydroxy-5beta-cholan-24-oic acid  (cytosol)
   Genes: CYP3A4
   Evidence: PMID 15708356, 17263554 Closed in the default model.

100. UDP-Glucuronosyltransferase (UGT) cytosolic (cholic acid), EC 2.4.1.17
   cholate + UDP-glucuronate → UDP + Cholic acid-24glucuronide, CA-24G  (cytosol)
   Genes: UGT2A1
   Evidence: PMID 10529008, 8244999, 21995321, 23756265 Closed in the default model.

101. Cholic acid sulfotransferase, EC 2.8.2.14
   cholate + PAPS → H+ + PAP + Cholic acid 3-sulfate  (cytosol)
   Genes: SULT2A1
   Evidence: PMID 16949895, 19131563, 25210150 Closed in the default model.

102. MAR01673, EC 1.3.1.3, 1.3.99.6
   7alpha-hydroxycholest-4-en-3-one + H+ + NADPH → 7alpha-hydroxy-5beta-cholestan-3-one + NADP+  (cytosol)
   Genes: AKR1D1
   Evidence: PMID 7508385
   Rhea 46641, 46640; KEGG R04817; MetaNetX MNXR109138, MNXR124222 Closed in the default model.

103. MAR01676, EC 1.1.1.213, 1.1.1.50
   7alpha-hydroxy-5beta-cholestan-3-one + H+ + NADPH → 5beta-cholestane-3alpha,7alpha-diol + NADP+  (cytosol)
   Genes: AKR1C2 or AKR1C1 or AKR1C3 or AKR1C4
   Evidence: PMID 1554355, 1591235, 3459552
   KEGG R04819; MetaNetX MNXR105378, MNXR109140 Closed in the default model.

104. MAR01681, EC 1.14.13.15
   5beta-cholestane-3alpha,7alpha-diol + H+ + NADPH + O2 → 5beta-cholestane-3alpha,7alpha,26-triol + H2O + NADP+  (cytosol)
   Genes: CYP27A1
   Evidence: PMID 1708392, 2019602, 9660774
   MetaNetX MNXR124746 Closed in the default model.

105. RE1826C, EC 1.1.1.1
   5beta-cholestane-3alpha,7alpha-diol + H+ + NADPH + O2 → H2O + NADP+ + 5beta-cholestane-3alpha,7alpha,27-triol  (cytosol)
   Evidence: PMID 11454857
   MetaNetX MNXR103553 Closed in the default model.

106. RE1804C, EC 1.5.3.11
   NAD+ + 5beta-cholestane-3alpha,7alpha,27-triol → 3alpha,7alpha-dihydroxy-5beta-cholestan-26-al + H+ + NADH  (cytosol)
   Evidence: PMID 9660774
   MetaNetX MNXR103540 Closed in the default model.

107. MAR01684, EC 1.1.1.1
   3alpha,7alpha-dihydroxy-5beta-cholestan-26-al + H+ + NADH → 5beta-cholestane-3alpha,7alpha,26-triol + NAD+  (cytosol)
   Genes: ADHFE1 or ADH6 or ADH1A or ADH7 or ADH1B or ADH5 or ADH4 or ADH1C
   Evidence: PMID 5487878, 6338006, 6379302
   KEGG R04805; MetaNetX MNXR105375, MNXR109129 Closed in the default model.

108. MAR01692, EC 1.2.1.3
   3alpha,7alpha-dihydroxy-5beta-cholestan-26-al + H2O + NAD+ → 3alpha,7alpha-dihydroxy-5beta-cholestanate + 2 H+ + NADH  (cytosol)
   Genes: ALDH3A2 or ALDH2 or ALDH1B1 or ALDH9A1 or ALDH7A1
   Evidence: PMID 11182138, 8155713, 9538213
   KEGG R04506; MetaNetX MNXR108934 Closed in the default model.

109. MAR01697, EC 6.2.1.28, 6.2.1.7
   3alpha,7alpha-dihydroxy-5beta-cholestanate + ATP + CoA → 25(R)DHCA-CoA + AMP + PPi  (cytosol)
   Genes: SLC27A5 or SLC27A2
   Evidence: PMID 10479480, 10749848, 11980911
   KEGG R08738; MetaNetX MNXR124747

110. Propionyl Coenzyme A C2-Trimethyltridecanoyltransferase, EC 2.3.1.154
   25(R)DHCA-CoA + CoA + O2 → chenodeoxycholoyl-CoA + H2O + propanoyl-CoA  (cytosol)
   Evidence: PMID 10706581
   MetaNetX MNXR103560 Closed in the default model.

111. MAR01718, EC 3.1.2.2
   chenodeoxycholoyl-CoA + H2O → chenodiol + CoA + H+  (cytosol)
   Genes: ACOT7 or ACOT2 or BAAT or ACOT4 or ACOT1 or ACOT6
   Evidence: PMID 11673457, 11454857, 10944470, 10817395
   KEGG R03974; MetaNetX MNXR103559 Closed in the default model.

112. MAR01726, EC 6.2.1.7
   AMP + chenodeoxycholoyl-CoA + PPi ⇌ ATP + chenodiol + CoA  (cytosol)
   Genes: SLC27A5 or SLC27A2
   Evidence: PMID 10749848, 10884298, 15026425, 438652, 6173037
   KEGG R08743; MetaNetX MNXR103559, MNXR105363

113. MAR01729, EC 2.8.2.14
   chenodiol + PAPS → H+ + PAP + sulfochenodeoxycholate  (cytosol)
   Genes: SULT2A1

114. MAR01730, EC 3.1.6.2
   H2O + sulfochenodeoxycholate → chenodiol + H+ + sulfate  (cytosol)
   Genes: STS
   Evidence: PMID 1606923, 10049998 Closed in the default model.

115. RE1807C, EC 5.3.3.8
   3alpha,7alpha-dihydroxy-5beta-cholestan-26-al + H2O + NADP+ → 3alpha,7alpha-dihydroxy-5beta-cholestanate + 2 H+ + NADPH  (cytosol)
   Evidence: PMID 9660774
   MetaNetX MNXR103542 Closed in the default model.

Subsystem: Bile acid biosynthesis